A KEGG organism pathway
Organism: Pseudomonas veronii (Prokaryotes > Bacteria > other Gammaproteobacteria > Pseudomonas) (part 2 of 2)
Genes are placed on KEGG's reference pathway by orthology. The organism may not use every step.

## Reaction sequence 15
8. Precorrin 6Y => Precorrin 8X. 2 S-Adenosyl-L-methionine + Precorrin 6Y <=> 2 S-Adenosyl-L-homocysteine + Precorrin 8X + CO2 (R05149, EC 2.1.1.132). Catalysed by precorrin-6B C5,15-methyltransferase / cobalt-precorrin-6B C5,C15-methyltransferase: PverR02_03035.
9. Precorrin 8X <=> Hydrogenobyrinate (R05177, EC 5.4.99.61). Catalysed by precorrin-8X/cobalt-precorrin-8 methylmutase: PverR02_03045.
10. Hydrogenobyrinate => Hydrogenobyrinate a,c diamide. Hydrogenobyrinate + 2 L-Glutamine + 2 ATP + 2 H2O <=> Hydrogenobyrinate a,c diamide + 2 Orthophosphate + 2 L-Glutamate + 2 ADP (R05224, EC 6.3.5.9). Catalysed by cobyrinic acid a,c-diamide synthase: PverR02_22865.
11. Hydrogenobyrinate a,c diamide => Cob(II)yrinate a,c diamide. Hydrogenobyrinate a,c diamide + Cobalt ion + ATP + H2O <=> Cob(II)yrinate a,c diamide + Orthophosphate + ADP + H+ (R05227, EC 6.6.1.2). Catalysed by cobaltochelatase CobN: PverR02_17950.

## Reaction sequence 16 (genes listed for only part of it)
1. Uroporphyrinogen III => Precorrin 2. Reaction R03194 (PverR02_19315, PverR02_18655, PverR02_23430), as in step 1 of reaction sequence 15.
2. Precorrin 2 => Sirohydrochlorin. Precorrin 2 + NAD+ <=> Sirohydrochlorin + NADH + H+ (R03947, EC 1.3.1.76). Catalysed by uroporphyrin-III C-methyltransferase / precorrin-2 dehydrogenase / sirohydrochlorin ferrochelatase: PverR02_19315.
3. Sirohydrochlorin => Cobalt-sirohydrochlorin. Reaction R05807. No gene is listed for this step.
4. Cobalt-sirohydrochlorin => Cobalt-factor III. Cobalt-sirohydrochlorin + S-Adenosyl-L-methionine <=> Cobalt-factor III + S-Adenosyl-L-homocysteine (R05808, EC 2.1.1.151). Catalysed by precorrin-2/cobalt-factor-2 C20-methyltransferase: PverR02_03050.
5. Cobalt-factor III => Cobalt-precorrin 4. S-Adenosyl-L-methionine + Cobalt-factor III + Reduced acceptor <=> S-Adenosyl-L-homocysteine + Cobalt-precorrin 4 + Acceptor (R11580, EC 2.1.1.272). Catalysed by cobalt-precorrin 5A hydrolase / cobalt-factor III methyltransferase / precorrin-3B C17-methyltransferase: PverR02_03055.
6. Cobalt-precorrin 4 => Cobalt-precorrin 5A. Cobalt-precorrin 4 + S-Adenosyl-L-methionine <=> Cobalt-precorrin 5A + S-Adenosyl-L-homocysteine (R05810, EC 2.1.1.271). Catalysed by precorrin-4/cobalt-precorrin-4 C11-methyltransferase: PverR02_17975.
7. Cobalt-precorrin 5A => Cobalt-precorrin 5B. Cobalt-precorrin 5A + H2O <=> Cobalt-precorrin 5B + Acetaldehyde (R07772, EC 3.7.1.12). Catalysed by cobalt-precorrin 5A hydrolase: PverR02_17970; cobalt-precorrin 5A hydrolase / cobalt-factor III methyltransferase / precorrin-3B C17-methyltransferase: PverR02_03055.
8. Cobalt-precorrin 5B => Cobalt-precorrin 6. Reaction R07773. No gene is listed for this step.
9. Cobalt-precorrin 6 => Cobalt-dihydro-precorrin 6. Cobalt-precorrin 6 + NADH + H+ <=> Cobalt-dihydro-precorrin 6 + NAD+ (R05812, EC 1.3.1.106). Catalysed by precorrin-6A/cobalt-precorrin-6A reductase: PverR02_03030.
10. Cobalt-dihydro-precorrin 6 => Cobalt-precorrin 7. Cobalt-dihydro-precorrin 6 + S-Adenosyl-L-methionine <=> Cobalt-precorrin 7 + S-Adenosyl-L-homocysteine + CO2 (R07774, EC 2.1.1.196). Catalysed by precorrin-6B C5,15-methyltransferase / cobalt-precorrin-6B C5,C15-methyltransferase: PverR02_03035.
11. Cobalt-precorrin 7 => Cobalt-precorrin 8. Cobalt-precorrin 7 + S-Adenosyl-L-methionine <=> Cobalt-precorrin 8 + S-Adenosyl-L-homocysteine (R07775, EC 2.1.1.289). Catalysed by precorrin-6B C5,15-methyltransferase / cobalt-precorrin-6B C5,C15-methyltransferase: PverR02_03035.
12. Cobalt-precorrin 8 <=> Cobyrinate (R05814, EC 5.4.99.60). Catalysed by precorrin-8X/cobalt-precorrin-8 methylmutase: PverR02_03045.
13. Cobyrinate => Cob(II)yrinate a,c diamide. Cobyrinate + 2 L-Glutamine + 2 ATP + 2 H2O <=> Cob(II)yrinate a,c diamide + 2 L-Glutamate + 2 ADP + 2 Orthophosphate (R05815, EC 6.3.5.11). Catalysed by cobyrinic acid a,c-diamide synthase: PverR02_22865.

## Reaction sequence 17 (genes listed for only part of it)
1. L-Glutamate => L-Glutamyl-tRNA(Glu). tRNA(Glu) + L-Glutamate + ATP <=> L-Glutamyl-tRNA(Glu) + Diphosphate + AMP (R05578, EC 6.1.1.17). Catalysed by glutamyl-tRNA synthetase: PverR02_21620.
2. L-Glutamyl-tRNA(Glu) => (S)-4-Amino-5-oxopentanoate. L-Glutamyl-tRNA(Glu) + NADPH + H+ <=> (S)-4-Amino-5-oxopentanoate + tRNA(Glu) + NADP+ (R04109, EC 1.2.1.70). Catalysed by glutamyl-tRNA reductase: PverR02_03940.
3. (S)-4-Amino-5-oxopentanoate => 5-Aminolevulinate. 5-Aminolevulinate <=> (S)-4-Amino-5-oxopentanoate (R02272, EC 5.4.3.8). Catalysed by glutamate-1-semialdehyde 2,1-aminomutase: PverR02_27645.
4. 5-Aminolevulinate => Porphobilinogen. 2 5-Aminolevulinate <=> Porphobilinogen + 2 H2O (R00036, EC 4.2.1.24). Catalysed by porphobilinogen synthase: PverR02_10805, PverR02_30245.
5. Porphobilinogen => Hydroxymethylbilane. 4 Porphobilinogen + H2O <=> Hydroxymethylbilane + 4 Ammonia (R00084, EC 2.5.1.61). Catalysed by hydroxymethylbilane synthase: PverR02_30330.
6. Hydroxymethylbilane => Uroporphyrinogen III. Reaction R03165. No gene is listed for this step.
7. Uroporphyrinogen III => Coproporphyrinogen III. Uroporphyrinogen III <=> Coproporphyrinogen III + 4 CO2 (R03197, EC 4.1.1.37). Catalysed by uroporphyrinogen decarboxylase: PverR02_02150.
8. Coproporphyrinogen III => Protoporphyrinogen IX. Coproporphyrinogen III + Oxygen <=> Protoporphyrinogen IX + 2 CO2 + 2 H2O (R03220, EC 1.3.3.3). Catalysed by coproporphyrinogen III oxidase: PverR02_00150. Alternatively: Coproporphyrinogen III + 2 S-Adenosyl-L-methionine <=> Protoporphyrinogen IX + 2 CO2 + 2 L-Methionine + 2 5'-Deoxyadenosine (R06895, EC 1.3.98.3). Catalysed by oxygen-independent coproporphyrinogen III oxidase: PverR02_13230, PverR02_13235, PverR02_23230.
9. Protoporphyrinogen IX => Protoporphyrin. Protoporphyrinogen IX + 3 Acceptor <=> Protoporphyrin + 3 Reduced acceptor (R12605, EC 1.3.99.-). Catalysed by protoporphyrinogen IX oxidase: PverR02_28500.
10. Protoporphyrin => Heme. Protoporphyrin + Fe2+ <=> Heme + 2 H+ (R00310, EC 4.98.1.1). Catalysed by protoporphyrin/coproporphyrin ferrochelatase: PverR02_04030.

## Reaction sequence 18 (genes listed for only part of it)
1. Malonyl-[acyl-carrier protein] => Malonyl-[acp] methyl ester. S-Adenosyl-L-methionine + Malonyl-[acyl-carrier protein] <=> S-Adenosyl-L-homocysteine + Malonyl-[acp] methyl ester (R09543, EC 2.1.1.197). Catalysed by malonyl-CoA O-methyltransferase: PverR02_28830.
2. Malonyl-[acp] methyl ester => 3-Ketoglutaryl-[acp] methyl ester. Malonyl-[acp] methyl ester + Malonyl-[acyl-carrier protein] <=> 3-Ketoglutaryl-[acp] methyl ester + CO2 + Acyl-carrier protein (R10115, EC 2.3.1.179, 2.3.1.41). Catalysed by 3-oxoacyl-[acyl-carrier-protein] synthase I: PverR02_02190, PverR02_09355; 3-oxoacyl-[acyl-carrier-protein] synthase II: PverR02_02175, PverR02_23885, PverR02_27120.
3. 3-Ketoglutaryl-[acp] methyl ester => 3-Hydroxyglutaryl-[acp] methyl ester. 3-Ketoglutaryl-[acp] methyl ester + NADPH + H+ <=> 3-Hydroxyglutaryl-[acp] methyl ester + NADP+ (R10116, EC 1.1.1.100). Catalysed by 3-oxoacyl-[acyl-carrier protein] reductase: PverR02_02180, PverR02_03200, PverR02_05640, PverR02_05645, PverR02_09835, PverR02_11655, PverR02_17445, PverR02_23610, fabG (PverR02_23895), PverR02_27210.
4. 3-Hydroxyglutaryl-[acp] methyl ester => Enoylglutaryl-[acp] methyl ester. 3-Hydroxyglutaryl-[acp] methyl ester <=> Enoylglutaryl-[acp] methyl ester + H2O (R10117, EC 4.2.1.59). Catalysed by 3-hydroxyacyl-[acyl-carrier-protein] dehydratase: PverR02_06635.
5. Enoylglutaryl-[acp] methyl ester => Glutaryl-[acp] methyl ester. Reaction R10118. No gene is listed for this step.
6. Glutaryl-[acp] methyl ester => 3-Ketopimeloyl-[acp] methyl ester. Glutaryl-[acp] methyl ester + Malonyl-[acyl-carrier protein] <=> 3-Ketopimeloyl-[acp] methyl ester + CO2 + Acyl-carrier protein (R10119, EC 2.3.1.179, 2.3.1.41). Catalysed by 3-oxoacyl-[acyl-carrier-protein] synthase I: PverR02_02190, PverR02_09355; 3-oxoacyl-[acyl-carrier-protein] synthase II: PverR02_02175, PverR02_23885, PverR02_27120.
7. 3-Ketopimeloyl-[acp] methyl ester => 3-Hydroxypimeloyl-[acp] methyl ester. 3-Ketopimeloyl-[acp] methyl ester + NADPH + H+ <=> 3-Hydroxypimeloyl-[acp] methyl ester + NADP+ (R10120, EC 1.1.1.100). Catalysed by 3-oxoacyl-[acyl-carrier protein] reductase: PverR02_02180, PverR02_03200, PverR02_05640, PverR02_05645, PverR02_09835, PverR02_11655, PverR02_17445, PverR02_23610, fabG, PverR02_27210.
8. 3-Hydroxypimeloyl-[acp] methyl ester => Enoylpimeloyl-[acp] methyl ester. 3-Hydroxypimeloyl-[acp] methyl ester <=> Enoylpimeloyl-[acp] methyl ester + H2O (R10121, EC 4.2.1.59). Catalysed by 3-hydroxyacyl-[acyl-carrier-protein] dehydratase: PverR02_06635.
9. Enoylpimeloyl-[acp] methyl ester => Pimeloyl-[acyl-carrier protein] methyl ester. Reaction R10122. No gene is listed for this step.
10. Pimeloyl-[acyl-carrier protein] methyl ester => Pimeloyl-[acyl-carrier protein]. Pimeloyl-[acyl-carrier protein] methyl ester + H2O <=> Pimeloyl-[acyl-carrier protein] + Methanol (R09725, EC 3.1.1.85). Catalysed by pimeloyl-[acyl-carrier protein] methyl ester esterase: PverR02_28835.

## Reaction sequence 19 (genes listed for only part of it)
1. Sulfur-carrier protein => Adenylyl-[sulfur-carrier protein]. Reaction R07459. No gene is listed for this step.
2. Adenylyl-[sulfur-carrier protein] => Thiocarboxy-[sulfur-carrier protein]. [Enzyme]-S-sulfanylcysteine + Adenylyl-[sulfur-carrier protein] + Reduced acceptor <=> AMP + Thiocarboxy-[sulfur-carrier protein] + [Enzyme]-cysteine + Acceptor (R07461, EC 2.8.1.4). Catalysed by tRNA uracil 4-sulfurtransferase: PverR02_01780.
3. New starting compound: Glycine => Iminoglycine. Glycine + Oxygen <=> Iminoglycine + Hydrogen peroxide (R07463, EC 1.4.3.19). Catalysed by glycine oxidase: PverR02_04150.
4. 1-Deoxy-D-xylulose 5-phosphate + Iminoglycine + Thiocarboxy-[sulfur-carrier protein] => 2-[(2R,5Z)-2-Carboxy-4-methylthiazol-5(2H)-ylidene]ethyl phosphate. 1-Deoxy-D-xylulose 5-phosphate + Iminoglycine + Thiocarboxy-[sulfur-carrier protein] <=> 2-[(2R,5Z)-2-Carboxy-4-methylthiazol-5(2H)-ylidene]ethyl phosphate + Sulfur-carrier protein + 2 H2O (R10247, EC 2.8.1.10). Catalysed by thiazole synthase: PverR02_29590.
5. 2-[(2R,5Z)-2-Carboxy-4-methylthiazol-5(2H)-ylidene]ethyl phosphate => 2-(2-Carboxy-4-methylthiazol-5-yl)ethyl phosphate. Reaction R09977. No gene is listed for this step.
6. New starting compound: Aminoimidazole ribotide => 4-Amino-2-methyl-5-(phosphooxymethyl)pyrimidine. Aminoimidazole ribotide + S-Adenosyl-L-methionine <=> 4-Amino-2-methyl-5-(phosphooxymethyl)pyrimidine + 5'-Deoxyadenosine + L-Methionine + Formate + CO (R03472, EC 4.1.99.17). Catalysed by phosphomethylpyrimidine synthase: PverR02_02495.
7. 4-Amino-2-methyl-5-(phosphooxymethyl)pyrimidine => 4-Amino-5-hydroxymethyl-2-methylpyrimidine diphosphate. ATP + 4-Amino-2-methyl-5-(phosphooxymethyl)pyrimidine <=> ADP + 4-Amino-5-hydroxymethyl-2-methylpyrimidine diphosphate (R04509, EC 2.7.4.7). Catalysed by hydroxymethylpyrimidine/phosphomethylpyrimidine kinase: PverR02_27635.
8. 4-Amino-5-hydroxymethyl-2-methylpyrimidine diphosphate + 2-(2-Carboxy-4-methylthiazol-5-yl)ethyl phosphate => Thiamin monophosphate. 4-Amino-5-hydroxymethyl-2-methylpyrimidine diphosphate + 2-(2-Carboxy-4-methylthiazol-5-yl)ethyl phosphate <=> Thiamin monophosphate + Diphosphate + CO2 (R10712, EC 2.5.1.3). Catalysed by thiamine-phosphate pyrophosphorylase: PverR02_27640.
9. Thiamin monophosphate => Thiamin diphosphate. ATP + Thiamin monophosphate <=> ADP + Thiamin diphosphate (R00617, EC 2.7.4.16). Catalysed by thiamine-monophosphate kinase: PverR02_28080.

## Reaction sequence 20
1. L-Glutamine => Carbamoyl phosphate. 2 ATP + L-Glutamine + HCO3- + H2O <=> 2 ADP + Orthophosphate + L-Glutamate + Carbamoyl phosphate (R00575, EC 6.3.5.5). Catalysed by carbamoyl-phosphate synthase large subunit: PverR02_26840; carbamoyl-phosphate synthase small subunit: PverR02_26845.
2. Carbamoyl phosphate => N-Carbamoyl-L-aspartate. Carbamoyl phosphate + L-Aspartate <=> Orthophosphate + N-Carbamoyl-L-aspartate (R01397, EC 2.1.3.2). Catalysed by aspartate carbamoyltransferase catalytic subunit: PverR02_29515.
3. N-Carbamoyl-L-aspartate => (S)-Dihydroorotate. (S)-Dihydroorotate + H2O <=> N-Carbamoyl-L-aspartate (R01993, EC 3.5.2.3). Catalysed by dihydroorotase: PverR02_06005, PverR02_29520, PverR02_31185.
4. (S)-Dihydroorotate => Orotate. (S)-Dihydroorotate + Quinone <=> Orotate + Hydroquinone (R01868, EC 1.3.5.2). Catalysed by dihydroorotate dehydrogenase: PverR02_23385.
5. Orotate + 5-Phospho-alpha-D-ribose 1-diphosphate => Orotidine 5'-phosphate. Orotidine 5'-phosphate + Diphosphate <=> Orotate + 5-Phospho-alpha-D-ribose 1-diphosphate (R01870, EC 2.4.2.10). Catalysed by orotate phosphoribosyltransferase: PverR02_30615.
6. Orotidine 5'-phosphate => UMP. Orotidine 5'-phosphate <=> UMP + CO2 (R00965, EC 4.1.1.23). Catalysed by orotidine-5'-phosphate decarboxylase: PverR02_09435.

## Reaction sequence 21 (genes listed for only part of it)
1. L-Tryptophan => L-Formylkynurenine. L-Tryptophan + Oxygen <=> L-Formylkynurenine (R00678, EC 1.13.11.11). Catalysed by tryptophan 2,3-dioxygenase: PverR02_26500.
2. L-Formylkynurenine => L-Kynurenine. L-Formylkynurenine + H2O <=> Formate + L-Kynurenine (R01959, EC 3.5.1.9). Catalysed by arylformamidase: PverR02_26505.
3. L-Kynurenine => 3-Hydroxy-L-kynurenine. Reaction R01960. No gene is listed for this step.
4. 3-Hydroxy-L-kynurenine => 3-Hydroxyanthranilate. 3-Hydroxy-L-kynurenine + H2O <=> 3-Hydroxyanthranilate + L-Alanine (R02668, EC 3.7.1.3). Catalysed by kynureninase: PverR02_26445.
5. 3-Hydroxyanthranilate => 2-Amino-3-carboxymuconate semialdehyde. Reaction R02665. No gene is listed for this step.
6. 2-Amino-3-carboxymuconate semialdehyde => Quinolinate. Quinolinate + H2O <=> 2-Amino-3-carboxymuconate semialdehyde (R04293). Non-enzymatic.
7. Quinolinate => Nicotinate D-ribonucleotide. Reaction R03348 (PverR02_04280), as in step 3 of reaction sequence 8.
8. Nicotinate D-ribonucleotide => Deamino-NAD+. Reaction R03005 (PverR02_27775), as in step 4 of reaction sequence 8.
9. Deamino-NAD+ => NAD+. Reaction R00189 (PverR02_02780, PverR02_13255), as in step 5 of reaction sequence 8.

## Reaction sequence 22 (genes listed for only part of it)
1. L-Valine <=> 3-Methyl-2-oxobutanoic acid. L-Valine + 2-Oxoglutarate <=> 3-Methyl-2-oxobutanoic acid + L-Glutamate (R01214, EC 2.6.1.42). Catalysed by branched-chain amino acid aminotransferase: PverR02_20285.
2. 3-Methyl-2-oxobutanoic acid => 2-Dehydropantoate. 5,10-Methylenetetrahydrofolate + 3-Methyl-2-oxobutanoic acid + H2O <=> Tetrahydrofolate + 2-Dehydropantoate (R01226, EC 2.1.2.11). Catalysed by 3-methyl-2-oxobutanoate hydroxymethyltransferase: PverR02_26710.
3. 2-Dehydropantoate => (R)-Pantoate. (R)-Pantoate + NADP+ <=> 2-Dehydropantoate + NADPH + H+ (R02472, EC 1.1.1.169). Catalysed by 2-dehydropantoate 2-reductase: PverR02_08825, PverR02_09780, PverR02_24970.
4. New starting compound: L-Aspartate => beta-Alanine. Reaction R00489. No gene is listed for this step.
5. (R)-Pantoate + beta-Alanine => Pantothenate. ATP + (R)-Pantoate + beta-Alanine <=> AMP + Diphosphate + Pantothenate (R02473, EC 6.3.2.1). Catalysed by pantoate--beta-alanine ligase: PverR02_26715.

## Reaction sequence 23 (genes listed for only part of it)
1. Tetrahydrofolate => 5,10-Methylenetetrahydrofolate. 5,10-Methylenetetrahydrofolate + Glycine + H2O <=> Tetrahydrofolate + L-Serine (R00945, EC 2.1.2.1). Catalysed by glycine hydroxymethyltransferase: glyA (PverR02_27345), glyA (PverR02_29005), glyA (PverR02_30445).
2. 5,10-Methylenetetrahydrofolate <=> 5,10-Methenyltetrahydrofolate. 5,10-Methylenetetrahydrofolate + NADP+ <=> 5,10-Methenyltetrahydrofolate + NADPH (R01220, EC 1.5.1.5). Catalysed by methylenetetrahydrofolate dehydrogenase (NADP+) / methenyltetrahydrofolate cyclohydrolase: PverR02_12445, PverR02_12500, PverR02_19965.
3. 5,10-Methenyltetrahydrofolate <=> 10-Formyltetrahydrofolate. 5,10-Methenyltetrahydrofolate + H2O <=> 10-Formyltetrahydrofolate + H+ (R01655, EC 3.5.4.9). Catalysed by methylenetetrahydrofolate dehydrogenase (NADP+) / methenyltetrahydrofolate cyclohydrolase: PverR02_12445, PverR02_12500, PverR02_19965.
4. 10-Formyltetrahydrofolate => Tetrahydrofolate. Reaction R00943. No gene is listed for this step.

## Further reactions
* 1,4-Dihydroxy-2-naphthoyl-CoA => 1,4-Dihydroxy-2-naphthoate. 1,4-Dihydroxy-2-naphthoyl-CoA + H2O <=> 1,4-Dihydroxy-2-naphthoate + CoA (R07262, EC 3.1.2.28). Catalysed by 1,4-dihydroxy-2-naphthoyl-CoA hydrolase: PverR02_09400.
* Demethylmenaquinol => Menaquinol. Demethylmenaquinol + S-Adenosyl-L-methionine <=> Menaquinol + S-Adenosyl-L-homocysteine (R09736, EC 2.1.1.163). Catalysed by demethylmenaquinone methyltransferase / 2-methoxy-6-polyprenyl-1,4-benzoquinol methylase: PverR02_02010.
* Coproporphyrin III => Fe-coproporphyrin III. Fe-coproporphyrin III + 2 H+ <=> Coproporphyrin III + Fe2+ (R11329, EC 4.99.1.9). Catalysed by protoporphyrin/coproporphyrin ferrochelatase: PverR02_04030.
* Sirohydrochlorin => Siroheme. Siroheme + 2 H+ <=> Fe2+ + Sirohydrochlorin (R02864, EC 4.99.1.4). Catalysed by uroporphyrin-III C-methyltransferase / precorrin-2 dehydrogenase / sirohydrochlorin ferrochelatase: PverR02_19315.
* D-Glucose 1-phosphate => UDP-glucose. UTP + D-Glucose 1-phosphate <=> Diphosphate + UDP-glucose (R00289, EC 2.7.7.9). Catalysed by UTP--glucose-1-phosphate uridylyltransferase: PverR02_16260.
* UDP-glucose => UDP-glucuronate. UDP-glucose + H2O + 2 NAD+ <=> UDP-glucuronate + 2 NADH + 2 H+ (R00286, EC 1.1.1.22). Catalysed by UDPglucose 6-dehydrogenase: PverR02_12925, PverR02_15985.
* 3-Aminopropanal => beta-Alanine. 3-Aminopropanal + NAD+ + H2O <=> beta-Alanine + NADH + H+ (R00904, EC 1.2.1.3). Catalysed by aldehyde dehydrogenase (NAD+): PverR02_09980, PverR02_12275, PverR02_20760.
* 8-Amino-7-(carboxyamino)nonanoate => Dethiobiotin. 8-Amino-7-(carboxyamino)nonanoate + ATP <=> Dethiobiotin + ADP + Orthophosphate (R12934, EC 6.3.3.3). Catalysed by dethiobiotin synthetase: PverR02_28825.
* Siroheme => 12,18-Didecarboxysiroheme. Siroheme <=> 12,18-Didecarboxysiroheme + 2 CO2 (R12000, EC 4.1.1.111). Catalysed by siroheme decarboxylase: PverR02_18630, PverR02_18635, PverR02_18640, PverR02_18645.
* Chorismate => 4-Amino-4-deoxychorismate. Chorismate + L-Glutamine <=> 4-Amino-4-deoxychorismate + L-Glutamate (R01716, EC 2.6.1.85). Catalysed by para-aminobenzoate synthetase component I: PverR02_23570.
* 4-Amino-4-deoxychorismate => 4-Aminobenzoate. 4-Amino-4-deoxychorismate <=> 4-Aminobenzoate + Pyruvate (R05553, EC 4.1.3.38). Catalysed by 4-amino-4-deoxychorismate lyase: PverR02_23880.
* Phylloquinone => Phylloquinol. Phylloquinone + NADH + H+ <=> Phylloquinol + NAD+ (R03816, EC 1.6.5.2). Catalysed by NAD(P)H dehydrogenase (quinone): PverR02_13955, PverR02_28025; NAD(P)H dehydrogenase (quinone): PverR02_19250.
* Heme => Heme O. Heme + H2O + trans,trans-Farnesyl diphosphate <=> Heme O + Diphosphate (R07411, EC 2.5.1.141). Catalysed by heme o synthase: PverR02_00370, PverR02_26150.
* Heme O => Heme A. Heme O + H2O + 2 Acceptor <=> Heme A + 2 Reduced acceptor (R07412, EC 1.17.99.9). Catalysed by heme a synthase: PverR02_00365.
* GTP => 7,8-Dihydroneopterin 3'-triphosphate. GTP + H2O <=> 7,8-Dihydroneopterin 3'-triphosphate + Formate (R00424, EC 3.5.4.16). Catalysed by GTP cyclohydrolase IA: PverR02_22120, PverR02_26280; GTP cyclohydrolase IB: PverR02_31160.
* 7,8-Dihydroneopterin 3'-triphosphate => 6-Pyruvoyltetrahydropterin. 7,8-Dihydroneopterin 3'-triphosphate <=> 6-Pyruvoyltetrahydropterin + Triphosphate (R04286, EC 4.2.3.12). Catalysed by 6-pyruvoyltetrahydropterin/6-carboxytetrahydropterin synthase: PverR02_10660.
* 4-Methyl-5-(2-phosphooxyethyl)thiazole + 4-Amino-5-hydroxymethyl-2-methylpyrimidine diphosphate => Thiamin monophosphate. 4-Amino-5-hydroxymethyl-2-methylpyrimidine diphosphate + 4-Methyl-5-(2-phosphooxyethyl)thiazole <=> Diphosphate + Thiamin monophosphate (R03223, EC 2.5.1.3). Catalysed by thiamine-phosphate pyrophosphorylase: PverR02_27640.
* Menaquinone => Menaquinol. Menaquinone + H+ + NADH <=> Menaquinol + NAD+ (R02964, EC 1.6.5.2). Catalysed by NAD(P)H dehydrogenase (quinone): PverR02_13955, PverR02_28025; NAD(P)H dehydrogenase (quinone): PverR02_19250.
* NAD+ => NADP+. ATP + NAD+ <=> ADP + NADP+ (R00104, EC 2.7.1.23). Catalysed by NAD+ kinase: PverR02_13505.
* Dihydrofolate <=> Folate. Dihydrofolate + NAD+ <=> Folate + NADH + H+ (R02235, EC 1.5.1.3). Catalysed by dihydrofolate reductase: PverR02_29725.
* Folate => Tetrahydrofolate. Tetrahydrofolate + 2 NAD+ <=> Folate + 2 NADH + 2 H+ (R00937, EC 1.5.1.3). Catalysed by dihydrofolate reductase: PverR02_29725.
* Tetrahydrofolate <=> THF-L-glutamate. ATP + Tetrahydrofolate + L-Glutamate <=> ADP + Orthophosphate + THF-L-glutamate (R00942, EC 6.3.2.17). Catalysed by dihydrofolate synthase / folylpolyglutamate synthase: PverR02_21500.
* Folate => Tetrahydrofolate. Tetrahydrofolate + 2 NADP+ <=> Folate + 2 NADPH + 2 H+ (R00940, EC 1.5.1.3). Catalysed by dihydrofolate reductase: PverR02_29725.
* Dihydrofolate <=> Folate. Dihydrofolate + NADP+ <=> Folate + NADPH + H+ (R02236, EC 1.5.1.3). Catalysed by dihydrofolate reductase: PverR02_29725.
* 4-Amino-5-hydroxymethyl-2-methylpyrimidine => 4-Amino-2-methyl-5-(phosphooxymethyl)pyrimidine. ATP + 4-Amino-5-hydroxymethyl-2-methylpyrimidine <=> ADP + 4-Amino-2-methyl-5-(phosphooxymethyl)pyrimidine (R03471, EC 2.7.1.49). Catalysed by hydroxymethylpyrimidine/phosphomethylpyrimidine kinase: PverR02_27635.
* Enzyme N6-(dihydrolipoyl)lysine <=> Enzyme N6-(lipoyl)lysine. Enzyme N6-(dihydrolipoyl)lysine + NAD+ <=> Enzyme N6-(lipoyl)lysine + NADH + H+ (R07618, EC 1.8.1.4). Catalysed by dihydrolipoyl dehydrogenase: PverR02_09295, PverR02_14470, PverR02_20280, PverR02_27145.
* Pyridoxal <=> Pyridoxal phosphate. ATP + Pyridoxal <=> ADP + Pyridoxal phosphate (R00174, EC 2.7.1.35). Catalysed by pyridoxine kinase: PverR02_31125.
* L-Methionine => S-Adenosyl-L-methionine. Orthophosphate + Diphosphate + S-Adenosyl-L-methionine <=> ATP + L-Methionine + H2O (R00177, EC 2.5.1.6). Catalysed by S-adenosylmethionine synthetase: PverR02_29275.
* Nicotinamide => Nicotinate. Nicotinamide + H2O <=> Nicotinate + Ammonia (R01268, EC 3.5.1.19). Catalysed by nicotinamidase/pyrazinamidase: PverR02_13245.
* Nicotinate => Nicotinate D-ribonucleotide. Nicotinate D-ribonucleotide + Diphosphate + ADP + Orthophosphate <=> Nicotinate + 5-Phospho-alpha-D-ribose 1-diphosphate + ATP + H2O + H+ (R01724, EC 6.3.4.21). Catalysed by nicotinate phosphoribosyltransferase: PverR02_02785, PverR02_13250.
* Cob(I)alamin => Cobamide coenzyme. ATP + Cob(I)alamin <=> Triphosphate + Cobamide coenzyme (R01492, EC 2.5.1.17). Catalysed by cob(I)alamin adenosyltransferase: PverR02_24980; cob(I)alamin adenosyltransferase: PverR02_22870.
* Pyridoxine <=> Pyridoxine phosphate. ATP + Pyridoxine <=> ADP + Pyridoxine phosphate (R01909, EC 2.7.1.35). Catalysed by pyridoxine kinase: PverR02_31125.
* 3-(4-Hydroxyphenyl)pyruvate => Homogentisate. 3-(4-Hydroxyphenyl)pyruvate + Oxygen <=> Homogentisate + CO2 (R02521, EC 1.13.11.27). Catalysed by 4-hydroxyphenylpyruvate dioxygenase: PverR02_16190.
* L-Cysteine => [Enzyme]-S-sulfanylcysteine. [Enzyme]-cysteine + L-Cysteine <=> [Enzyme]-S-sulfanylcysteine + L-Alanine (R07460, EC 2.8.1.7). Catalysed by cysteine desulfurase: PverR02_10185, PverR02_25665.
* Reduced FMN => Dimethylbenzimidazole. Reduced FMN + Oxygen <=> Dimethylbenzimidazole + D-Erythrose 4-phosphate + H2O (R09083, EC 1.13.11.79). Catalysed by 5,6-dimethylbenzimidazole synthase: PverR02_22860.
* 7,8-Dihydrobiopterin => Tetrahydrobiopterin. Tetrahydrobiopterin + NADP+ <=> 7,8-Dihydrobiopterin + NADPH + H+ (R11765, EC 1.5.1.3). Catalysed by dihydrofolate reductase: PverR02_29725.
* THF-polyglutamate <=> THF-polyglutamate. ATP + THF-polyglutamate(n) + L-Glutamate <=> ADP + Orthophosphate + THF-polyglutamate(n+1) (R04241, EC 6.3.2.17). Catalysed by dihydrofolate synthase / folylpolyglutamate synthase: PverR02_21500.

## Other genes on the map
* PverR02_18115: SCP2 domain-containing protein [K24843]

This pathway is Biosynthesis of cofactors - Pseudomonas veronii.
KEGG pathway pvr01240

## Modules complete in this genome
* Riboflavin biosynthesis, plants and bacteria, GTP => riboflavin/FMN/FAD (M00125)
* Tetrahydrofolate biosynthesis, GTP => THF (M00126)
* Adenine ribonucleotide biosynthesis, IMP => ADP,ATP (M00049)
* Pyrimidine ribonucleotide biosynthesis, UMP => UDP/UTP,CDP/CTP (M00052)
* NAD biosynthesis, aspartate => quinolinate => NAD (M00115)
* Ubiquinone biosynthesis, prokaryotes, chorismate (+ polyprenyl-PP) => ubiquinol (M00117)
* Glutathione biosynthesis, glutamate => glutathione (M00118)
* Coenzyme A biosynthesis, pantothenate => CoA (M00120)
* Cobalamin biosynthesis, cobyrinate a,c-diamide => cobalamin (M00122)
* Biotin biosynthesis, pimeloyl-ACP/CoA => biotin (M00123)
* Pyridoxal phosphate biosynthesis, erythrose-4P => pyridoxal-P (M00124)
* Lipoic acid biosynthesis, plants and bacteria, octanoyl-ACP => dihydrolipoyl-E2/H (M00881)
* Molybdenum cofactor biosynthesis, GTP => molybdenum cofactor (M00880)
* Ubiquinone biosynthesis, O2-independent, prokaryotes, chorismate (+ polyprenyl-PP) => ubiquinol (M00989)
